Vitamin E metabolism in Homo sapiens (part 3 of 3)
Subsystem of ecModel (SysBioChalmers/EnzymeConstrained_humanModels), a genome-scale metabolic model of Homo sapiens. It holds 314 reactions and 27 genes.

reaction | equation | compartment | EC | gene rule | PMID
HMR_6484No9: (No9) | 1.4172e-06 prot_P51659 [extracellular] + pmet_HMR_6484 [mitochondria] → 9-carboxy-alpha-chromanol [mitochondria] + acetyl-CoA [mitochondria] + AMP [mitochondria] + H2O2 [mitochondria] + NADH [mitochondria] + PPi [mitochondria] | several | - | HSD17B4 | -
HMR_6484No10: (No10) | 1.8769e-05 prot_P55084 [extracellular] + pmet_HMR_6484 [mitochondria] → 9-carboxy-alpha-chromanol [mitochondria] + acetyl-CoA [mitochondria] + AMP [mitochondria] + H2O2 [mitochondria] + NADH [mitochondria] + PPi [mitochondria] | several | - | HADHB | -
HMR_6484No11: (No11) | 1.5288e-07 prot_Q16836 [extracellular] + pmet_HMR_6484 [mitochondria] → 9-carboxy-alpha-chromanol [mitochondria] + acetyl-CoA [mitochondria] + AMP [mitochondria] + H2O2 [mitochondria] + NADH [mitochondria] + PPi [mitochondria] | several | - | HADH | -
HMR_6484No12: (No12) | 0.0095785 prot_O14975 [extracellular] + pmet_HMR_6484 [mitochondria] → 9-carboxy-alpha-chromanol [mitochondria] + acetyl-CoA [mitochondria] + AMP [mitochondria] + H2O2 [mitochondria] + NADH [mitochondria] + PPi [mitochondria] | several | - | SLC27A2 | -
HMR_6484No13: (No13) | 4.6296e-05 prot_Q5K4L6 [extracellular] + pmet_HMR_6484 [mitochondria] → 9-carboxy-alpha-chromanol [mitochondria] + acetyl-CoA [mitochondria] + AMP [mitochondria] + H2O2 [mitochondria] + NADH [mitochondria] + PPi [mitochondria] | several | - | SLC27A3 | -
HMR_6484No14: (No14) | 4.6296e-05 prot_Q4L235 [extracellular] + pmet_HMR_6484 [mitochondria] → 9-carboxy-alpha-chromanol [mitochondria] + acetyl-CoA [mitochondria] + AMP [mitochondria] + H2O2 [mitochondria] + NADH [mitochondria] + PPi [mitochondria] | several | - | AASDH | -
HMR_6484No15: (No15) | 12.8601 prot_Q15067 [extracellular] + pmet_HMR_6484 [mitochondria] → 9-carboxy-alpha-chromanol [mitochondria] + acetyl-CoA [mitochondria] + AMP [mitochondria] + H2O2 [mitochondria] + NADH [mitochondria] + PPi [mitochondria] | several | - | ACOX1 | -
HMR_6484No16: (No16) | 4.6296e-05 prot_Q96CM8 [extracellular] + pmet_HMR_6484 [mitochondria] → 9-carboxy-alpha-chromanol [mitochondria] + acetyl-CoA [mitochondria] + AMP [mitochondria] + H2O2 [mitochondria] + NADH [mitochondria] + PPi [mitochondria] | several | - | ACSF2 | -
HMR_6484No17: (No17) | 4.6296e-05 prot_Q6P1M0 [extracellular] + pmet_HMR_6484 [mitochondria] → 9-carboxy-alpha-chromanol [mitochondria] + acetyl-CoA [mitochondria] + AMP [mitochondria] + H2O2 [mitochondria] + NADH [mitochondria] + PPi [mitochondria] | several | - | SLC27A4 | -
HMR_6484No18: (No18) | 1.8769e-05 prot_P42765 [extracellular] + pmet_HMR_6484 [mitochondria] → 9-carboxy-alpha-chromanol [mitochondria] + acetyl-CoA [mitochondria] + AMP [mitochondria] + H2O2 [mitochondria] + NADH [mitochondria] + PPi [mitochondria] | several | - | ACAA2 | -
HMR_6484No19: (No19) | 4.6296e-05 prot_Q4G176 [extracellular] + pmet_HMR_6484 [mitochondria] → 9-carboxy-alpha-chromanol [mitochondria] + acetyl-CoA [mitochondria] + AMP [mitochondria] + H2O2 [mitochondria] + NADH [mitochondria] + PPi [mitochondria] | several | - | ACSF3 | -
HMR_6484No20: (No20) | 4.5612e-06 prot_Q9UHK6 [extracellular] + pmet_HMR_6484 [mitochondria] → 9-carboxy-alpha-chromanol [mitochondria] + acetyl-CoA [mitochondria] + AMP [mitochondria] + H2O2 [mitochondria] + NADH [mitochondria] + PPi [mitochondria] | several | - | AMACR | -
HMR_6426No1: (No1) | alpha-tocotrienol [cytosol] + H+ [cytosol] + NADPH [cytosol] + O2 [cytosol] + 0.0006065 prot_Q9HBI6 [extracellular] → 13-hydroxy-alpha-tocotrienol [cytosol] + H2O [cytosol] + NADP+ [cytosol] | several | - | CYP4F11 | -
HMR_6428No1: (No1) | 13-hydroxy-alpha-tocotrienol [cytosol] + NADPH [cytosol] + O2 [cytosol] + 0.0006065 prot_Q9HBI6 [extracellular] → 13-carboxy-alpha-tocotrienol [cytosol] + H+ [cytosol] + H2O [cytosol] + NADP+ [cytosol] | several | - | CYP4F11 | -
HMR_6427No1: (No1) | alpha-tocotrienol [endoplasmic reticulum] + H+ [endoplasmic reticulum] + NADPH [endoplasmic reticulum] + O2 [endoplasmic reticulum] + 0.0006065 prot_Q9HBI6 [extracellular] → 13-hydroxy-alpha-tocotrienol [endoplasmic reticulum] + H2O [endoplasmic reticulum] + NADP+ [endoplasmic reticulum] | several | - | CYP4F11 | -
HMR_6429No1: (No1) | 13-hydroxy-alpha-tocotrienol [endoplasmic reticulum] + NADPH [endoplasmic reticulum] + O2 [endoplasmic reticulum] + 0.0006065 prot_Q9HBI6 [extracellular] → 13-carboxy-alpha-tocotrienol [endoplasmic reticulum] + H+ [endoplasmic reticulum] + H2O [endoplasmic reticulum] + NADP+ [endoplasmic reticulum] | several | - | CYP4F11 | -
arm_HMR_6432: (arm) | 13-carboxy-alpha-tocotrienol + ATP + CoA + 3 H+ + H2O + NAD+ + O2 → pmet_HMR_6432 | mitochondria | - | ACAA1 or HSD17B10 or HADHA or ACOX3 or ACOT7 or ACOT8 or ECHS1 or SLC27A1 or HSD17B4 or HADHB or HADH or SLC27A2 or SLC27A3 or AASDH or ACOX1 or ACSF2 or SLC27A4 or ACAA2 or ACSF3 or AMACR | -
HMR_6432No1: (No1) | 1.8769e-05 prot_P09110 [extracellular] + pmet_HMR_6432 [mitochondria] → 11-carboxy-alpha-tocotrienol [mitochondria] + AMP [mitochondria] + H2O2 [mitochondria] + NADH [mitochondria] + PPi [mitochondria] + propanoyl-CoA [mitochondria] | several | - | ACAA1 | -
arm_HMR_6433: (arm) | 11-carboxy-alpha-tocotrienol + ATP + CoA + H+ + H2O + NAD+ + O2 → pmet_HMR_6433 | mitochondria | - | ACAA1 or HSD17B10 or HADHA or ACOX3 or ACOT7 or ACOT8 or DECR1 or ECHS1 or SLC27A1 or HSD17B4 or HADHB or HADH or SLC27A2 or SLC27A3 or AASDH or ACOX1 or ACSF2 or SLC27A4 or ACAA2 or ECI1 or ACSF3 or ECI2 or AMACR or DECR2 | -
HMR_6433No1: (No1) | 1.8769e-05 prot_P09110 [extracellular] + pmet_HMR_6433 [mitochondria] → 9-carboxy-alpha-tocotrienol [mitochondria] + acetyl-CoA [mitochondria] + AMP [mitochondria] + H2O2 [mitochondria] + NADH [mitochondria] + PPi [mitochondria] | several | - | ACAA1 | -
HMR_6434 | 9-carboxy-alpha-tocotrienol + ATP + CoA + 3 H+ + H2O + NAD+ + O2 → 7-carboxy-alpha-tocotrienol + AMP + H2O2 + NADH + PPi + propanoyl-CoA | mitochondria | - | - | -
arm_HMR_6435: (arm) | 7-carboxy-alpha-tocotrienol + ATP + CoA + 3 H+ + H2O + NAD+ + O2 → pmet_HMR_6435 | mitochondria | - | ACAA1 or HSD17B10 or HADHA or ACOX3 or ACOT7 or ACOT8 or DECR1 or ECHS1 or SLC27A1 or HSD17B4 or HADHB or HADH or SLC27A2 or SLC27A3 or AASDH or ACOX1 or ACSF2 or SLC27A4 or ACAA2 or ECI1 or ACSF3 or ECI2 or AMACR or DECR2 | -
HMR_6435No1: (No1) | 1.8769e-05 prot_P09110 [extracellular] + pmet_HMR_6435 [mitochondria] → 5-carboxy-alpha-chromanol [mitochondria] + acetyl-CoA [mitochondria] + AMP [mitochondria] + H2O2 [mitochondria] + NADH [mitochondria] + PPi [mitochondria] | several | - | ACAA1 | -
HMR_6435No2: (No2) | 1.5288e-07 prot_Q99714 [extracellular] + pmet_HMR_6435 [mitochondria] → 5-carboxy-alpha-chromanol [mitochondria] + acetyl-CoA [mitochondria] + AMP [mitochondria] + H2O2 [mitochondria] + NADH [mitochondria] + PPi [mitochondria] | several | - | HSD17B10 | -
HMR_6435No3: (No3) | 2.3837e-06 prot_P40939 [extracellular] + pmet_HMR_6435 [mitochondria] → 5-carboxy-alpha-chromanol [mitochondria] + acetyl-CoA [mitochondria] + AMP [mitochondria] + H2O2 [mitochondria] + NADH [mitochondria] + PPi [mitochondria] | several | - | HADHA | -
HMR_6435No4: (No4) | 12.8601 prot_O15254 [extracellular] + pmet_HMR_6435 [mitochondria] → 5-carboxy-alpha-chromanol [mitochondria] + acetyl-CoA [mitochondria] + AMP [mitochondria] + H2O2 [mitochondria] + NADH [mitochondria] + PPi [mitochondria] | several | - | ACOX3 | -
HMR_6435No5: (No5) | 8.4175e-07 prot_O00154 [extracellular] + pmet_HMR_6435 [mitochondria] → 5-carboxy-alpha-chromanol [mitochondria] + acetyl-CoA [mitochondria] + AMP [mitochondria] + H2O2 [mitochondria] + NADH [mitochondria] + PPi [mitochondria] | several | - | ACOT7 | -
HMR_6435No6: (No6) | 1.5964e-07 prot_O14734 [extracellular] + pmet_HMR_6435 [mitochondria] → 5-carboxy-alpha-chromanol [mitochondria] + acetyl-CoA [mitochondria] + AMP [mitochondria] + H2O2 [mitochondria] + NADH [mitochondria] + PPi [mitochondria] | several | - | ACOT8 | -
HMR_6435No7: (No7) | 6.4094e-05 prot_Q16698 [extracellular] + pmet_HMR_6435 [mitochondria] → 5-carboxy-alpha-chromanol [mitochondria] + acetyl-CoA [mitochondria] + AMP [mitochondria] + H2O2 [mitochondria] + NADH [mitochondria] + PPi [mitochondria] | several | - | DECR1 | -
HMR_6435No8: (No8) | 4.9017e-08 prot_P30084 [extracellular] + pmet_HMR_6435 [mitochondria] → 5-carboxy-alpha-chromanol [mitochondria] + acetyl-CoA [mitochondria] + AMP [mitochondria] + H2O2 [mitochondria] + NADH [mitochondria] + PPi [mitochondria] | several | - | ECHS1 | -
HMR_6435No9: (No9) | 4.6296e-05 prot_Q6PCB7 [extracellular] + pmet_HMR_6435 [mitochondria] → 5-carboxy-alpha-chromanol [mitochondria] + acetyl-CoA [mitochondria] + AMP [mitochondria] + H2O2 [mitochondria] + NADH [mitochondria] + PPi [mitochondria] | several | - | SLC27A1 | -
HMR_6435No10: (No10) | 1.4172e-06 prot_P51659 [extracellular] + pmet_HMR_6435 [mitochondria] → 5-carboxy-alpha-chromanol [mitochondria] + acetyl-CoA [mitochondria] + AMP [mitochondria] + H2O2 [mitochondria] + NADH [mitochondria] + PPi [mitochondria] | several | - | HSD17B4 | -
HMR_6435No11: (No11) | 1.8769e-05 prot_P55084 [extracellular] + pmet_HMR_6435 [mitochondria] → 5-carboxy-alpha-chromanol [mitochondria] + acetyl-CoA [mitochondria] + AMP [mitochondria] + H2O2 [mitochondria] + NADH [mitochondria] + PPi [mitochondria] | several | - | HADHB | -
HMR_6435No12: (No12) | 1.5288e-07 prot_Q16836 [extracellular] + pmet_HMR_6435 [mitochondria] → 5-carboxy-alpha-chromanol [mitochondria] + acetyl-CoA [mitochondria] + AMP [mitochondria] + H2O2 [mitochondria] + NADH [mitochondria] + PPi [mitochondria] | several | - | HADH | -
HMR_6435No13: (No13) | 0.0095785 prot_O14975 [extracellular] + pmet_HMR_6435 [mitochondria] → 5-carboxy-alpha-chromanol [mitochondria] + acetyl-CoA [mitochondria] + AMP [mitochondria] + H2O2 [mitochondria] + NADH [mitochondria] + PPi [mitochondria] | several | - | SLC27A2 | -
HMR_6435No14: (No14) | 4.6296e-05 prot_Q5K4L6 [extracellular] + pmet_HMR_6435 [mitochondria] → 5-carboxy-alpha-chromanol [mitochondria] + acetyl-CoA [mitochondria] + AMP [mitochondria] + H2O2 [mitochondria] + NADH [mitochondria] + PPi [mitochondria] | several | - | SLC27A3 | -
HMR_6435No15: (No15) | 4.6296e-05 prot_Q4L235 [extracellular] + pmet_HMR_6435 [mitochondria] → 5-carboxy-alpha-chromanol [mitochondria] + acetyl-CoA [mitochondria] + AMP [mitochondria] + H2O2 [mitochondria] + NADH [mitochondria] + PPi [mitochondria] | several | - | AASDH | -
HMR_6435No16: (No16) | 12.8601 prot_Q15067 [extracellular] + pmet_HMR_6435 [mitochondria] → 5-carboxy-alpha-chromanol [mitochondria] + acetyl-CoA [mitochondria] + AMP [mitochondria] + H2O2 [mitochondria] + NADH [mitochondria] + PPi [mitochondria] | several | - | ACOX1 | -
HMR_6435No17: (No17) | 4.6296e-05 prot_Q96CM8 [extracellular] + pmet_HMR_6435 [mitochondria] → 5-carboxy-alpha-chromanol [mitochondria] + acetyl-CoA [mitochondria] + AMP [mitochondria] + H2O2 [mitochondria] + NADH [mitochondria] + PPi [mitochondria] | several | - | ACSF2 | -
HMR_6435No18: (No18) | 4.6296e-05 prot_Q6P1M0 [extracellular] + pmet_HMR_6435 [mitochondria] → 5-carboxy-alpha-chromanol [mitochondria] + acetyl-CoA [mitochondria] + AMP [mitochondria] + H2O2 [mitochondria] + NADH [mitochondria] + PPi [mitochondria] | several | - | SLC27A4 | -
HMR_6435No19: (No19) | 1.8769e-05 prot_P42765 [extracellular] + pmet_HMR_6435 [mitochondria] → 5-carboxy-alpha-chromanol [mitochondria] + acetyl-CoA [mitochondria] + AMP [mitochondria] + H2O2 [mitochondria] + NADH [mitochondria] + PPi [mitochondria] | several | - | ACAA2 | -
HMR_6435No20: (No20) | 1.0175e-05 prot_P42126 [extracellular] + pmet_HMR_6435 [mitochondria] → 5-carboxy-alpha-chromanol [mitochondria] + acetyl-CoA [mitochondria] + AMP [mitochondria] + H2O2 [mitochondria] + NADH [mitochondria] + PPi [mitochondria] | several | - | ECI1 | -
HMR_6435No21: (No21) | 4.6296e-05 prot_Q4G176 [extracellular] + pmet_HMR_6435 [mitochondria] → 5-carboxy-alpha-chromanol [mitochondria] + acetyl-CoA [mitochondria] + AMP [mitochondria] + H2O2 [mitochondria] + NADH [mitochondria] + PPi [mitochondria] | several | - | ACSF3 | -
HMR_6435No22: (No22) | 1.0175e-05 prot_O75521 [extracellular] + pmet_HMR_6435 [mitochondria] → 5-carboxy-alpha-chromanol [mitochondria] + acetyl-CoA [mitochondria] + AMP [mitochondria] + H2O2 [mitochondria] + NADH [mitochondria] + PPi [mitochondria] | several | - | ECI2 | -
HMR_6435No23: (No23) | 4.5612e-06 prot_Q9UHK6 [extracellular] + pmet_HMR_6435 [mitochondria] → 5-carboxy-alpha-chromanol [mitochondria] + acetyl-CoA [mitochondria] + AMP [mitochondria] + H2O2 [mitochondria] + NADH [mitochondria] + PPi [mitochondria] | several | - | AMACR | -
HMR_6435No24: (No24) | 6.4094e-05 prot_Q9NUI1 [extracellular] + pmet_HMR_6435 [mitochondria] → 5-carboxy-alpha-chromanol [mitochondria] + acetyl-CoA [mitochondria] + AMP [mitochondria] + H2O2 [mitochondria] + NADH [mitochondria] + PPi [mitochondria] | several | - | DECR2 | -
HMR_6433No2: (No2) | 1.5288e-07 prot_Q99714 [extracellular] + pmet_HMR_6433 [mitochondria] → 9-carboxy-alpha-tocotrienol [mitochondria] + acetyl-CoA [mitochondria] + AMP [mitochondria] + H2O2 [mitochondria] + NADH [mitochondria] + PPi [mitochondria] | several | - | HSD17B10 | -
HMR_6433No3: (No3) | 2.3837e-06 prot_P40939 [extracellular] + pmet_HMR_6433 [mitochondria] → 9-carboxy-alpha-tocotrienol [mitochondria] + acetyl-CoA [mitochondria] + AMP [mitochondria] + H2O2 [mitochondria] + NADH [mitochondria] + PPi [mitochondria] | several | - | HADHA | -
HMR_6433No4: (No4) | 12.8601 prot_O15254 [extracellular] + pmet_HMR_6433 [mitochondria] → 9-carboxy-alpha-tocotrienol [mitochondria] + acetyl-CoA [mitochondria] + AMP [mitochondria] + H2O2 [mitochondria] + NADH [mitochondria] + PPi [mitochondria] | several | - | ACOX3 | -
HMR_6433No5: (No5) | 8.4175e-07 prot_O00154 [extracellular] + pmet_HMR_6433 [mitochondria] → 9-carboxy-alpha-tocotrienol [mitochondria] + acetyl-CoA [mitochondria] + AMP [mitochondria] + H2O2 [mitochondria] + NADH [mitochondria] + PPi [mitochondria] | several | - | ACOT7 | -
HMR_6433No6: (No6) | 1.5964e-07 prot_O14734 [extracellular] + pmet_HMR_6433 [mitochondria] → 9-carboxy-alpha-tocotrienol [mitochondria] + acetyl-CoA [mitochondria] + AMP [mitochondria] + H2O2 [mitochondria] + NADH [mitochondria] + PPi [mitochondria] | several | - | ACOT8 | -
HMR_6433No7: (No7) | 6.4094e-05 prot_Q16698 [extracellular] + pmet_HMR_6433 [mitochondria] → 9-carboxy-alpha-tocotrienol [mitochondria] + acetyl-CoA [mitochondria] + AMP [mitochondria] + H2O2 [mitochondria] + NADH [mitochondria] + PPi [mitochondria] | several | - | DECR1 | -
HMR_6433No8: (No8) | 4.9017e-08 prot_P30084 [extracellular] + pmet_HMR_6433 [mitochondria] → 9-carboxy-alpha-tocotrienol [mitochondria] + acetyl-CoA [mitochondria] + AMP [mitochondria] + H2O2 [mitochondria] + NADH [mitochondria] + PPi [mitochondria] | several | - | ECHS1 | -
HMR_6433No9: (No9) | 4.6296e-05 prot_Q6PCB7 [extracellular] + pmet_HMR_6433 [mitochondria] → 9-carboxy-alpha-tocotrienol [mitochondria] + acetyl-CoA [mitochondria] + AMP [mitochondria] + H2O2 [mitochondria] + NADH [mitochondria] + PPi [mitochondria] | several | - | SLC27A1 | -
HMR_6433No10: (No10) | 1.4172e-06 prot_P51659 [extracellular] + pmet_HMR_6433 [mitochondria] → 9-carboxy-alpha-tocotrienol [mitochondria] + acetyl-CoA [mitochondria] + AMP [mitochondria] + H2O2 [mitochondria] + NADH [mitochondria] + PPi [mitochondria] | several | - | HSD17B4 | -
HMR_6433No11: (No11) | 1.8769e-05 prot_P55084 [extracellular] + pmet_HMR_6433 [mitochondria] → 9-carboxy-alpha-tocotrienol [mitochondria] + acetyl-CoA [mitochondria] + AMP [mitochondria] + H2O2 [mitochondria] + NADH [mitochondria] + PPi [mitochondria] | several | - | HADHB | -
HMR_6433No12: (No12) | 1.5288e-07 prot_Q16836 [extracellular] + pmet_HMR_6433 [mitochondria] → 9-carboxy-alpha-tocotrienol [mitochondria] + acetyl-CoA [mitochondria] + AMP [mitochondria] + H2O2 [mitochondria] + NADH [mitochondria] + PPi [mitochondria] | several | - | HADH | -
HMR_6433No13: (No13) | 0.0095785 prot_O14975 [extracellular] + pmet_HMR_6433 [mitochondria] → 9-carboxy-alpha-tocotrienol [mitochondria] + acetyl-CoA [mitochondria] + AMP [mitochondria] + H2O2 [mitochondria] + NADH [mitochondria] + PPi [mitochondria] | several | - | SLC27A2 | -
HMR_6433No14: (No14) | 4.6296e-05 prot_Q5K4L6 [extracellular] + pmet_HMR_6433 [mitochondria] → 9-carboxy-alpha-tocotrienol [mitochondria] + acetyl-CoA [mitochondria] + AMP [mitochondria] + H2O2 [mitochondria] + NADH [mitochondria] + PPi [mitochondria] | several | - | SLC27A3 | -
HMR_6433No15: (No15) | 4.6296e-05 prot_Q4L235 [extracellular] + pmet_HMR_6433 [mitochondria] → 9-carboxy-alpha-tocotrienol [mitochondria] + acetyl-CoA [mitochondria] + AMP [mitochondria] + H2O2 [mitochondria] + NADH [mitochondria] + PPi [mitochondria] | several | - | AASDH | -
HMR_6433No16: (No16) | 12.8601 prot_Q15067 [extracellular] + pmet_HMR_6433 [mitochondria] → 9-carboxy-alpha-tocotrienol [mitochondria] + acetyl-CoA [mitochondria] + AMP [mitochondria] + H2O2 [mitochondria] + NADH [mitochondria] + PPi [mitochondria] | several | - | ACOX1 | -
HMR_6433No17: (No17) | 4.6296e-05 prot_Q96CM8 [extracellular] + pmet_HMR_6433 [mitochondria] → 9-carboxy-alpha-tocotrienol [mitochondria] + acetyl-CoA [mitochondria] + AMP [mitochondria] + H2O2 [mitochondria] + NADH [mitochondria] + PPi [mitochondria] | several | - | ACSF2 | -
HMR_6433No18: (No18) | 4.6296e-05 prot_Q6P1M0 [extracellular] + pmet_HMR_6433 [mitochondria] → 9-carboxy-alpha-tocotrienol [mitochondria] + acetyl-CoA [mitochondria] + AMP [mitochondria] + H2O2 [mitochondria] + NADH [mitochondria] + PPi [mitochondria] | several | - | SLC27A4 | -
HMR_6433No19: (No19) | 1.8769e-05 prot_P42765 [extracellular] + pmet_HMR_6433 [mitochondria] → 9-carboxy-alpha-tocotrienol [mitochondria] + acetyl-CoA [mitochondria] + AMP [mitochondria] + H2O2 [mitochondria] + NADH [mitochondria] + PPi [mitochondria] | several | - | ACAA2 | -
HMR_6433No20: (No20) | 1.0175e-05 prot_P42126 [extracellular] + pmet_HMR_6433 [mitochondria] → 9-carboxy-alpha-tocotrienol [mitochondria] + acetyl-CoA [mitochondria] + AMP [mitochondria] + H2O2 [mitochondria] + NADH [mitochondria] + PPi [mitochondria] | several | - | ECI1 | -
HMR_6433No21: (No21) | 4.6296e-05 prot_Q4G176 [extracellular] + pmet_HMR_6433 [mitochondria] → 9-carboxy-alpha-tocotrienol [mitochondria] + acetyl-CoA [mitochondria] + AMP [mitochondria] + H2O2 [mitochondria] + NADH [mitochondria] + PPi [mitochondria] | several | - | ACSF3 | -
HMR_6433No22: (No22) | 1.0175e-05 prot_O75521 [extracellular] + pmet_HMR_6433 [mitochondria] → 9-carboxy-alpha-tocotrienol [mitochondria] + acetyl-CoA [mitochondria] + AMP [mitochondria] + H2O2 [mitochondria] + NADH [mitochondria] + PPi [mitochondria] | several | - | ECI2 | -
HMR_6433No23: (No23) | 4.5612e-06 prot_Q9UHK6 [extracellular] + pmet_HMR_6433 [mitochondria] → 9-carboxy-alpha-tocotrienol [mitochondria] + acetyl-CoA [mitochondria] + AMP [mitochondria] + H2O2 [mitochondria] + NADH [mitochondria] + PPi [mitochondria] | several | - | AMACR | -
HMR_6433No24: (No24) | 6.4094e-05 prot_Q9NUI1 [extracellular] + pmet_HMR_6433 [mitochondria] → 9-carboxy-alpha-tocotrienol [mitochondria] + acetyl-CoA [mitochondria] + AMP [mitochondria] + H2O2 [mitochondria] + NADH [mitochondria] + PPi [mitochondria] | several | - | DECR2 | -
HMR_6432No2: (No2) | 1.5288e-07 prot_Q99714 [extracellular] + pmet_HMR_6432 [mitochondria] → 11-carboxy-alpha-tocotrienol [mitochondria] + AMP [mitochondria] + H2O2 [mitochondria] + NADH [mitochondria] + PPi [mitochondria] + propanoyl-CoA [mitochondria] | several | - | HSD17B10 | -
HMR_6432No3: (No3) | 2.3837e-06 prot_P40939 [extracellular] + pmet_HMR_6432 [mitochondria] → 11-carboxy-alpha-tocotrienol [mitochondria] + AMP [mitochondria] + H2O2 [mitochondria] + NADH [mitochondria] + PPi [mitochondria] + propanoyl-CoA [mitochondria] | several | - | HADHA | -
HMR_6432No4: (No4) | 12.8601 prot_O15254 [extracellular] + pmet_HMR_6432 [mitochondria] → 11-carboxy-alpha-tocotrienol [mitochondria] + AMP [mitochondria] + H2O2 [mitochondria] + NADH [mitochondria] + PPi [mitochondria] + propanoyl-CoA [mitochondria] | several | - | ACOX3 | -
HMR_6432No5: (No5) | 8.4175e-07 prot_O00154 [extracellular] + pmet_HMR_6432 [mitochondria] → 11-carboxy-alpha-tocotrienol [mitochondria] + AMP [mitochondria] + H2O2 [mitochondria] + NADH [mitochondria] + PPi [mitochondria] + propanoyl-CoA [mitochondria] | several | - | ACOT7 | -
HMR_6432No6: (No6) | 1.5964e-07 prot_O14734 [extracellular] + pmet_HMR_6432 [mitochondria] → 11-carboxy-alpha-tocotrienol [mitochondria] + AMP [mitochondria] + H2O2 [mitochondria] + NADH [mitochondria] + PPi [mitochondria] + propanoyl-CoA [mitochondria] | several | - | ACOT8 | -
HMR_6432No7: (No7) | 4.9017e-08 prot_P30084 [extracellular] + pmet_HMR_6432 [mitochondria] → 11-carboxy-alpha-tocotrienol [mitochondria] + AMP [mitochondria] + H2O2 [mitochondria] + NADH [mitochondria] + PPi [mitochondria] + propanoyl-CoA [mitochondria] | several | - | ECHS1 | -
HMR_6432No8: (No8) | 4.6296e-05 prot_Q6PCB7 [extracellular] + pmet_HMR_6432 [mitochondria] → 11-carboxy-alpha-tocotrienol [mitochondria] + AMP [mitochondria] + H2O2 [mitochondria] + NADH [mitochondria] + PPi [mitochondria] + propanoyl-CoA [mitochondria] | several | - | SLC27A1 | -
HMR_6432No9: (No9) | 1.4172e-06 prot_P51659 [extracellular] + pmet_HMR_6432 [mitochondria] → 11-carboxy-alpha-tocotrienol [mitochondria] + AMP [mitochondria] + H2O2 [mitochondria] + NADH [mitochondria] + PPi [mitochondria] + propanoyl-CoA [mitochondria] | several | - | HSD17B4 | -
HMR_6432No10: (No10) | 1.8769e-05 prot_P55084 [extracellular] + pmet_HMR_6432 [mitochondria] → 11-carboxy-alpha-tocotrienol [mitochondria] + AMP [mitochondria] + H2O2 [mitochondria] + NADH [mitochondria] + PPi [mitochondria] + propanoyl-CoA [mitochondria] | several | - | HADHB | -
HMR_6432No11: (No11) | 1.5288e-07 prot_Q16836 [extracellular] + pmet_HMR_6432 [mitochondria] → 11-carboxy-alpha-tocotrienol [mitochondria] + AMP [mitochondria] + H2O2 [mitochondria] + NADH [mitochondria] + PPi [mitochondria] + propanoyl-CoA [mitochondria] | several | - | HADH | -
HMR_6432No12: (No12) | 0.0095785 prot_O14975 [extracellular] + pmet_HMR_6432 [mitochondria] → 11-carboxy-alpha-tocotrienol [mitochondria] + AMP [mitochondria] + H2O2 [mitochondria] + NADH [mitochondria] + PPi [mitochondria] + propanoyl-CoA [mitochondria] | several | - | SLC27A2 | -
HMR_6432No13: (No13) | 4.6296e-05 prot_Q5K4L6 [extracellular] + pmet_HMR_6432 [mitochondria] → 11-carboxy-alpha-tocotrienol [mitochondria] + AMP [mitochondria] + H2O2 [mitochondria] + NADH [mitochondria] + PPi [mitochondria] + propanoyl-CoA [mitochondria] | several | - | SLC27A3 | -
HMR_6432No14: (No14) | 4.6296e-05 prot_Q4L235 [extracellular] + pmet_HMR_6432 [mitochondria] → 11-carboxy-alpha-tocotrienol [mitochondria] + AMP [mitochondria] + H2O2 [mitochondria] + NADH [mitochondria] + PPi [mitochondria] + propanoyl-CoA [mitochondria] | several | - | AASDH | -
HMR_6432No15: (No15) | 12.8601 prot_Q15067 [extracellular] + pmet_HMR_6432 [mitochondria] → 11-carboxy-alpha-tocotrienol [mitochondria] + AMP [mitochondria] + H2O2 [mitochondria] + NADH [mitochondria] + PPi [mitochondria] + propanoyl-CoA [mitochondria] | several | - | ACOX1 | -
HMR_6432No16: (No16) | 4.6296e-05 prot_Q96CM8 [extracellular] + pmet_HMR_6432 [mitochondria] → 11-carboxy-alpha-tocotrienol [mitochondria] + AMP [mitochondria] + H2O2 [mitochondria] + NADH [mitochondria] + PPi [mitochondria] + propanoyl-CoA [mitochondria] | several | - | ACSF2 | -
HMR_6432No17: (No17) | 4.6296e-05 prot_Q6P1M0 [extracellular] + pmet_HMR_6432 [mitochondria] → 11-carboxy-alpha-tocotrienol [mitochondria] + AMP [mitochondria] + H2O2 [mitochondria] + NADH [mitochondria] + PPi [mitochondria] + propanoyl-CoA [mitochondria] | several | - | SLC27A4 | -
HMR_6432No18: (No18) | 1.8769e-05 prot_P42765 [extracellular] + pmet_HMR_6432 [mitochondria] → 11-carboxy-alpha-tocotrienol [mitochondria] + AMP [mitochondria] + H2O2 [mitochondria] + NADH [mitochondria] + PPi [mitochondria] + propanoyl-CoA [mitochondria] | several | - | ACAA2 | -
HMR_6432No19: (No19) | 4.6296e-05 prot_Q4G176 [extracellular] + pmet_HMR_6432 [mitochondria] → 11-carboxy-alpha-tocotrienol [mitochondria] + AMP [mitochondria] + H2O2 [mitochondria] + NADH [mitochondria] + PPi [mitochondria] + propanoyl-CoA [mitochondria] | several | - | ACSF3 | -
HMR_6432No20: (No20) | 4.5612e-06 prot_Q9UHK6 [extracellular] + pmet_HMR_6432 [mitochondria] → 11-carboxy-alpha-tocotrienol [mitochondria] + AMP [mitochondria] + H2O2 [mitochondria] + NADH [mitochondria] + PPi [mitochondria] + propanoyl-CoA [mitochondria] | several | - | AMACR | -
HMR_6441No1: (No1) | gamma-tocotrienol [cytosol] + H+ [cytosol] + NADPH [cytosol] + O2 [cytosol] + 0.0006065 prot_Q9HBI6 [extracellular] → 13-hydroxy-gamma-tocotrienol [cytosol] + H2O [cytosol] + NADP+ [cytosol] | several | - | CYP4F11 | -
HMR_6443No1: (No1) | 13-hydroxy-gamma-tocotrienol [cytosol] + NADPH [cytosol] + O2 [cytosol] + 0.0006065 prot_Q9HBI6 [extracellular] → 13-carboxy-gamma-tocotrienol [cytosol] + H+ [cytosol] + H2O [cytosol] + NADP+ [cytosol] | several | - | CYP4F11 | -
HMR_6442No1: (No1) | gamma-tocotrienol [endoplasmic reticulum] + H+ [endoplasmic reticulum] + NADPH [endoplasmic reticulum] + O2 [endoplasmic reticulum] + 0.0006065 prot_Q9HBI6 [extracellular] → 13-hydroxy-gamma-tocotrienol [endoplasmic reticulum] + H2O [endoplasmic reticulum] + NADP+ [endoplasmic reticulum] | several | - | CYP4F11 | -
HMR_6444No1: (No1) | 13-hydroxy-gamma-tocotrienol [endoplasmic reticulum] + NADPH [endoplasmic reticulum] + O2 [endoplasmic reticulum] + 0.0006065 prot_Q9HBI6 [extracellular] → 13-carboxy-gamma-tocotrienol [endoplasmic reticulum] + H+ [endoplasmic reticulum] + H2O [endoplasmic reticulum] + NADP+ [endoplasmic reticulum] | several | - | CYP4F11 | -
HMR_6464No1: (No1) | gamma-tocopherol [cytosol] + H+ [cytosol] + NADPH [cytosol] + O2 [cytosol] + 0.0006065 prot_Q9HBI6 [extracellular] → 13-hydroxy-gamma-tocopherol [cytosol] + H2O [cytosol] + NADP+ [cytosol] | several | - | CYP4F11 | -
HMR_6466No1: (No1) | 13-hydroxy-gamma-tocopherol [cytosol] + NADPH [cytosol] + O2 [cytosol] + 0.0006065 prot_Q9HBI6 [extracellular] → 13-carboxy-gamma-tocopherol [cytosol] + H+ [cytosol] + H2O [cytosol] + NADP+ [cytosol] | several | - | CYP4F11 | -
HMR_6465No1: (No1) | gamma-tocopherol [endoplasmic reticulum] + H+ [endoplasmic reticulum] + NADPH [endoplasmic reticulum] + O2 [endoplasmic reticulum] + 0.0006065 prot_Q9HBI6 [extracellular] → 13-hydroxy-gamma-tocopherol [endoplasmic reticulum] + H2O [endoplasmic reticulum] + NADP+ [endoplasmic reticulum] | several | - | CYP4F11 | -
HMR_6467No1: (No1) | 13-hydroxy-gamma-tocopherol [endoplasmic reticulum] + NADPH [endoplasmic reticulum] + O2 [endoplasmic reticulum] + 0.0006065 prot_Q9HBI6 [extracellular] → 13-carboxy-gamma-tocopherol [endoplasmic reticulum] + H+ [endoplasmic reticulum] + H2O [endoplasmic reticulum] + NADP+ [endoplasmic reticulum] | several | - | CYP4F11 | -
HMR_6476No1: (No1) | alpha-tocopherol [cytosol] + H+ [cytosol] + NADPH [cytosol] + O2 [cytosol] + 0.0006065 prot_Q9HBI6 [extracellular] → 13-hydroxy-alpha-tocopherol [cytosol] + H2O [cytosol] + NADP+ [cytosol] | several | - | CYP4F11 | -
HMR_6478No1: (No1) | 13-hydroxy-alpha-tocopherol [cytosol] + NADPH [cytosol] + O2 [cytosol] + 0.0006065 prot_Q9HBI6 [extracellular] → 13-carboxy-alpha-tocopherol [cytosol] + H+ [cytosol] + H2O [cytosol] + NADP+ [cytosol] | several | - | CYP4F11 | -
HMR_6477No1: (No1) | alpha-tocopherol [endoplasmic reticulum] + H+ [endoplasmic reticulum] + NADPH [endoplasmic reticulum] + O2 [endoplasmic reticulum] + 0.0006065 prot_Q9HBI6 [extracellular] → 13-hydroxy-alpha-tocopherol [endoplasmic reticulum] + H2O [endoplasmic reticulum] + NADP+ [endoplasmic reticulum] | several | - | CYP4F11 | -
HMR_6479No1: (No1) | 13-hydroxy-alpha-tocopherol [endoplasmic reticulum] + NADPH [endoplasmic reticulum] + O2 [endoplasmic reticulum] + 0.0006065 prot_Q9HBI6 [extracellular] → 13-carboxy-alpha-tocopherol [endoplasmic reticulum] + H+ [endoplasmic reticulum] + H2O [endoplasmic reticulum] + NADP+ [endoplasmic reticulum] | several | - | CYP4F11 | -
HMR_6492No1: (No1) | gamma-CEHC-glucuronide [cytosol] + H2O [cytosol] + 1.0064e-06 prot_P08236 [extracellular] → gamma-carboxyethyl-hydroxychroman [cytosol] + glucuronate [cytosol] + H+ [cytosol] | several | - | GUSB | -
HMR_6492_REVNo1: (reversible) (No1) | gamma-carboxyethyl-hydroxychroman [cytosol] + glucuronate [cytosol] + H+ [cytosol] + 1.0064e-06 prot_P08236 [extracellular] → gamma-CEHC-glucuronide [cytosol] + H2O [cytosol] | several | - | GUSB | -
HMR_6495No1: (No1) | 3-carboxy-alpha-chromanol [cytosol] + UDP-glucuronate [cytosol] + 1.9399e-07 prot_P36537 [extracellular] → alpha-CEHC-glucuronide [cytosol] + UDP [cytosol] | several | - | UGT2B10 | -
HMR_6496No1: (No1) | alpha-CEHC-glucuronide [cytosol] + H2O [cytosol] + 1.0064e-06 prot_P08236 [extracellular] → 3-carboxy-alpha-chromanol [cytosol] + glucuronate [cytosol] + H+ [cytosol] | several | - | GUSB | -